Riboflavin metabolism - Campylobacter jejuni subsp. jejuni M1
KEGG pathway cjm00740
Organism: Campylobacter jejuni subsp. jejuni M1 (Prokaryotes > Bacteria > Campylobacterota > Campylobacter)
Projected from a reference pathway through KEGG orthologs, so not all of it need apply to this organism.
Class: Metabolism > Metabolism of cofactors and vitamins

[Riboflavin biosynthesis, plants and bacteria, GTP => riboflavin/FMN/FAD (module M00125, partly present)]
1) GTP => 2,5-Diamino-6-(5-phospho-D-ribosylamino)pyrimidin-4(3H)-one. GTP + 4 H2O <=> Formate + 2,5-Diamino-6-(5-phospho-D-ribosylamino)pyrimidin-4(3H)-one + 2 Orthophosphate (R00425, EC 3.5.4.25). Catalysed by GTP cyclohydrolase II: ribA (CJM1_0969); 3,4-dihydroxy 2-butanone 4-phosphate synthase / GTP cyclohydrolase II: ribB (CJM1_0549).
2) 2,5-Diamino-6-(5-phospho-D-ribosylamino)pyrimidin-4(3H)-one => 5-Amino-6-(5'-phosphoribosylamino)uracil. 2,5-Diamino-6-(5-phospho-D-ribosylamino)pyrimidin-4(3H)-one + H2O <=> 5-Amino-6-(5'-phosphoribosylamino)uracil + Ammonia (R03459, EC 3.5.4.26). Catalysed by diaminohydroxyphosphoribosylaminopyrimidine deaminase / 5-amino-6-(5-phosphoribosylamino)uracil reductase: ribD (CJM1_1563).
3) 5-Amino-6-(5'-phosphoribosylamino)uracil => 5-Amino-6-(5'-phospho-D-ribitylamino)uracil. 5-Amino-6-(5'-phospho-D-ribitylamino)uracil + NADP+ <=> 5-Amino-6-(5'-phosphoribosylamino)uracil + NADPH + H+ (R03458, EC 1.1.1.193). Catalysed by diaminohydroxyphosphoribosylaminopyrimidine deaminase / 5-amino-6-(5-phosphoribosylamino)uracil reductase: ribD.
4) 5-Amino-6-(5'-phospho-D-ribitylamino)uracil => 5-Amino-6-(1-D-ribitylamino)uracil. Reaction R07280. No gene is listed for this step.
5) New starting compound: D-Ribulose 5-phosphate => L-3,4-Dihydroxybutan-2-one 4-phosphate. D-Ribulose 5-phosphate <=> L-3,4-Dihydroxybutan-2-one 4-phosphate + Formate (R07281, EC 4.1.99.12). Catalysed by 3,4-dihydroxy 2-butanone 4-phosphate synthase / GTP cyclohydrolase II: ribB.
6) 5-Amino-6-(1-D-ribitylamino)uracil + L-3,4-Dihydroxybutan-2-one 4-phosphate => 6,7-Dimethyl-8-(D-ribityl)lumazine. 5-Amino-6-(1-D-ribitylamino)uracil + L-3,4-Dihydroxybutan-2-one 4-phosphate <=> 6,7-Dimethyl-8-(D-ribityl)lumazine + 2 H2O + Orthophosphate (R04457, EC 2.5.1.78). Catalysed by 6,7-dimethyl-8-ribityllumazine synthase: ribH (CJM1_0361).
7) 6,7-Dimethyl-8-(D-ribityl)lumazine => Riboflavin. 2 6,7-Dimethyl-8-(D-ribityl)lumazine <=> Riboflavin + 5-Amino-6-(1-D-ribitylamino)uracil (R00066, EC 2.5.1.9). Catalysed by riboflavin synthase: ribE (CJM1_1199).
8) Riboflavin => FMN. ATP + Riboflavin <=> ADP + FMN (R00549, EC 2.7.1.26). Catalysed by riboflavin kinase / FMN adenylyltransferase: ribF (CJM1_0566).
9) FMN => FAD. ATP + FMN <=> Diphosphate + FAD (R00161, EC 2.7.7.2). Catalysed by riboflavin kinase / FMN adenylyltransferase: ribF.

[Further reactions]
* Dimethylallyl phosphate + Reduced FMN => Prenylated FMNH2. Dimethylallyl phosphate + Reduced FMN <=> Prenylated FMNH2 + Orthophosphate (R11225, EC 2.5.1.129). Catalysed by flavin prenyltransferase: CJM1_0742.
